A KEGG organism pathway
Organism: Pseudarthrobacter sp. So.54 (Prokaryotes > Bacteria > Actinomycetota > Pseudarthrobacter)
The steps and any description are KEGG's general ones. This genome's genes are matched to them by orthology.
Only part of this genome's gene assignments is listed here.

## Reactions
* Pyruvate + L-Aspartate 4-semialdehyde => (2S,4S)-4-Hydroxy-2,3,4,5-tetrahydrodipicolinate. L-Aspartate 4-semialdehyde + Pyruvate <=> (2S,4S)-4-Hydroxy-2,3,4,5-tetrahydrodipicolinate + H2O (R10147, EC 4.3.3.7). Catalysed by 4-hydroxy-tetrahydrodipicolinate synthase: dapA (ACOM2C_19265).

Name of this pathway: Monobactam biosynthesis - Pseudarthrobacter sp. So.54
KEGG pathway psso00261
Class: Metabolism > Biosynthesis of other secondary metabolites
